One subsystem of 69823.0 (lanl/friendlyNets), a genome-scale metabolic model of Selenomonas sputigena: 3 reactions and 2 genes.
The model file names no subsystems; reactions are grouped by the subsystem or pathway that their identifiers have in BiGG, VMH, KEGG or MetaCyc, so a group may be only a fragment of its pathway.

1. GTP 7,8-8,9-dihydrolase, EC 3.5.4.16
   H2O + GTP → Formate + H+ + 7,8-Dihydroneopterin 3'-triphosphate  (cytosol)
   Genes: WP_265070844.1 or WP_265071789.1

2. 1,4-dihydroxy-2-naphthoate octaprenyltransferase, EC 2.5.1.74
   1-4-Dihydroxy-2-naphthoate + Farnesylfarnesylgeraniol → CO2 + PPi + 2-Demethylmenaquinol 8  (cytosol)

3. 5-demethylubiquinone-8 methyltransferase, EC 2.1.1.64
   S-Adenosyl-L-methionine + 2-Octaprenyl-3-methyl-5-hydroxy-6-methoxy-1,4-benzoquinone → S-Adenosyl-homocysteine + H+ + Ubiquinol-8  (cytosol)

Subsystem: superpathway of chorismate metabolism